Arginine and proline metabolism in Arenibacter algicola
Subsystem of KBase model GCF_002234495.1, a genome-scale metabolic model of Arenibacter algicola. It holds 23 reactions and 28 genes.
The model file names no subsystems; reactions are grouped by the subsystem or pathway that their identifiers have in BiGG, VMH, KEGG or MetaCyc, so a group may be only a fragment of its pathway.

- trans-4-Hydroxy-L-proline <=> cis-4-Hydroxy-D-proline in the cytosol. trans-4-Hydroxy-L-proline 2-epimerase (EC 5.1.1.8), encoded by AREALGSMS7_RS20525.
- NH3 + 2,5-Dioxopentanoate => H2O + H+ + 1-Pyrroline-4-hydroxy-2-carboxylate in the cytosol. 1-Pyrroline-4-hydroxy-2-carboxylate aminohydrolase (decyclizing) (EC 3.5.4.22), encoded by AREALGSMS7_RS20515.
- 2-Oxoglutarate + N-Acetylornithine <=> L-Glutamate + 2-Acetamido-5-oxopentanoate in the cytosol. N2-Acetyl-L-ornithine:2-oxoglutarate aminotransferase (EC 2.6.1.11), encoded by AREALGSMS7_RS03990.
- ATP + L-Glutamate <=> ADP + L-Glutamyl 5-phosphate in the cytosol. ATP:L-glutamate 5-phosphotransferase (EC 2.7.2.11), encoded by AREALGSMS7_RS10285 and AREALGSMS7_RS03980.
- NADPH + H+ + L-Glutamyl 5-phosphate => NADP + Phosphate + L-Glutamate5-semialdehyde in the cytosol. L-glutamate-5-semialdehyde:NADP+ 5-oxidoreductase (phosphorylating) (EC 1.2.1.41), encoded by AREALGSMS7_RS03985 and AREALGSMS7_RS10290.
- L-Glutamate5-semialdehyde => H2O + H+ + 1-Pyrroline-5-carboxylate in the cytosol. L-glutamate 5-semialdehyde dehydratase (spontaneous), no gene assigned.
- NADP + L-Proline <=> NADPH + 2 H+ + 1-Pyrroline-5-carboxylate in the cytosol. L-Proline:NADP+ 5-oxidoreductase (EC 1.5.1.2), encoded by AREALGSMS7_RS03995 and AREALGSMS7_RS10280.
- NAD + L-Proline <=> NADH + 2 H+ + 1-Pyrroline-5-carboxylate in the cytosol. L-Proline:NAD+ 5-oxidoreductase (EC 1.5.1.2), encoded by AREALGSMS7_RS03995 and AREALGSMS7_RS10280.
- 2-Oxoglutarate + Ornithine <=> L-Glutamate + L-Glutamate5-semialdehyde in the cytosol. L-Ornithine:2-oxo-acid aminotransferase (EC 2.6.1.13), encoded by AREALGSMS7_RS23885.
- H2O + NAD + L-Glutamate5-semialdehyde => NADH + L-Glutamate + 2 H+ in the cytosol. L-Glutamate 5-semialdehyde:NAD+ oxidoreductase (EC 1.2.1.88, 1.5.1.12), encoded by AREALGSMS7_RS12420.
- H2O + 4-Guanidinobutanamide => NH3 + 4-Guanidinobutanoate in the cytosol. 4-Guanidinobutanamide amidohydrolase (EC 3.5.1.4), encoded by AREALGSMS7_RS21475.
- L-Arginine + H+ => CO2 + Agmatine in the cytosol. L-arginine carboxy-lyase (agmatine-forming) (EC 4.1.1.19), encoded by AREALGSMS7_RS08790.
- H2O + Agmatine => Urea + Putrescine in the cytosol. Agmatine amidinohydrolase (EC 3.5.3.11), encoded by AREALGSMS7_RS08795.
- H2O + Agmatine => NH3 + N-Carbamoylputrescine in the cytosol. Agmatine iminohydrolase (EC 3.5.3.12), encoded by AREALGSMS7_RS21470 and AREALGSMS7_RS20375 and AREALGSMS7_RS20380.
- ATP + N-Acetyl-L-glutamate <=> ADP + n-acetylglutamyl-phosphate in the cytosol. ATP:N-acetyl-L-glutamate 5-phosphotransferase (EC 2.7.2.8), encoded by AREALGSMS7_RS03970.
- NADPH + H+ + n-acetylglutamyl-phosphate => NADP + Phosphate + 2-Acetamido-5-oxopentanoate in the cytosol. N-acetyl-L-glutamate-5-semialdehyde:NADP+ 5-oxidoreductase (phosphrylating) (EC 1.2.1.38), encoded by AREALGSMS7_RS04000.
- H2O + N-Acetylornithine <=> Acetate + Ornithine in the cytosol. N2-Acetyl-L-ornithine amidohydrolase (EC 3.5.1.14, 3.5.1.16), encoded by AREALGSMS7_RS03965.
- Ornithine => NH3 + L-Proline in the cytosol. L-ornithine ammonia-lyase (cyclizing; L-proline-forming) (EC 4.3.1.12), encoded by AREALGSMS7_RS09800.
- Ornithine + Carbamoylphosphate => Phosphate + H+ + Citrulline in the cytosol. Carbamoyl-phosphate:L-ornithine carbamoyltransferase (EC 2.1.3.3), encoded by AREALGSMS7_RS03975.
- Ornithine + H+ => CO2 + Putrescine in the cytosol. L-ornithine carboxy-lyase (putrescine-forming) (EC 4.1.1.17), no gene assigned.
- H2O + NADP + 4-Aminobutanal => NADPH + 2 H+ + GABA in the cytosol. 4-Aminobutyraldehyde:NAD+ oxidoreductase (EC 1.2.1.3), encoded by AREALGSMS7_RS15660 and AREALGSMS7_RS02815 and AREALGSMS7_RS04285 and AREALGSMS7_RS10090.
- H2O + NAD + 4-Aminobutanal => NADH + 2 H+ + GABA in the cytosol. 4-aminobutanal:NAD+ 1-oxidoreductase (EC 1.2.1.-, 1.2.1.19, 1.2.1.3), encoded by AREALGSMS7_RS15660 and AREALGSMS7_RS02815 and AREALGSMS7_RS04285 and AREALGSMS7_RS10090.
- H2O + 3 H+ + Allophanate => 2 CO2 + 2 NH3 in the cytosol. Urea-1-carboxylate amidohydrolase (EC 3.5.1.54), encoded by AREALGSMS7_RS20435 and AREALGSMS7_RS20430.